peptidoglycan maturation (meso-diaminopimelate containing) in an organism or community that the file does not name
Subsystem of output_orthofinder_from_UTI89 (PaulineGHG/aucomana), a genome-scale metabolic model of an organism or community that the file does not name. It holds 4 reactions and 5 genes.

1. hypothetical protein (RXN-16649)
   a nascent peptidoglycan with (L-alanyl-γ-D-glutamyl-meso-2,6-diaminopimeloyl-D-alanyl-D-alanine) pentapeptide + H2O => a nascent peptidoglycan with (L-alanyl-γ-D-glutamyl-meso-2,6-diaminopimeloyl-D-alanine) tetrapeptide + D-alanine  (cytosol)
   Genes: (SF0649) or (SF3222) or (SF0789)

2. muramoyltetrapeptide carboxypeptidase (RXN-16664)
   H2O + a nascent peptidoglycan with (L-alanyl-γ-D-glutamyl-meso-2,6-diaminopimeloyl-D-alanine) tetrapeptide => a nascent peptidoglycan with (L-alanyl-γ-D-glutamyl-meso-2,6-diaminopimelate) tripeptide + D-alanine  (cytosol)
   Genes: SF1182

3. monofunctional biosynthetic peptidoglycan transglycosylase (RXN-16650)
   a nascent peptidoglycan with (L-alanyl-γ-D-glutamyl-meso-2,6-diaminopimeloyl-D-alanyl-D-alanine) pentapeptide + ditrans,octacis-undecaprenyldiphospho-[(N-acetyl-β-D-glucosaminyl)-(1,4)-]-N-acetyl-α-D-muramoyl-L-alanyl-γ-D-glutamyl-meso-2,6-diaminopimeloyl-D-alanyl-D-alanine => a nascent peptidoglycan with (L-alanyl-γ-D-glutamyl-meso-2,6-diaminopimeloyl-D-alanyl-D-alanine) pentapeptide + di-trans,octa-cis-undecaprenyl diphosphate  (cytosol)
   Genes: SF3414

4. peptidoglycan transpeptidase (Gram-negative bacteria) (RXN-16659)
   a peptidoglycan with (L-alanyl-γ-D-glutamyl-meso-2,6-diaminopimeloyl-D-alanine) tetrapeptide + a nascent peptidoglycan with (L-alanyl-γ-D-glutamyl-meso-2,6-diaminopimeloyl-D-alanyl-D-alanine) pentapeptide => a nascent peptidoglycan with D,D cross-links (meso-diaminopimelate containing) + D-alanine  (cytosol)
   Genes: (SF0649) or (SF3222) or (SF0789)